Saccharomyces cerevisiae-O-971.67342882049 (SandraCastilloPriego/CarveFungi): Streptomycin biosynthesis
Organism: Saccharomyces cerevisiae
3 reactions and 3 genes.
The model file names no subsystems; reactions are grouped by the subsystem or pathway that their identifiers have in BiGG, VMH, KEGG or MetaCyc, so a group may be only a fragment of its pathway.

- alpha-D-glucose 6-phosphate(2-) → 1D-myo-inositol 1-phosphate in the cytosol. 1D-myo-inositol-3-phosphate lyase (isomerizing) (5.5.1.4), encoded by NP_012382.2.
- alpha-D-glucose 6-phosphate(2-) → 1D-myo-inositol 3-phosphate in the cytosol. 1D-myo-inositol-3-phosphate lyase (isomerizing) (5.5.1.4), encoded by NP_012382.2.
- water + 1D-myo-inositol 3-phosphate → myo-Inositol + hydrogenphosphate in the cytosol. 1D-myo-inositol 3-phosphate phosphohydrolase (3.1.3.25), encoded by NP_010573.3 or NP_011912.1.

Genes: NP_010573.3, NP_011912.1, NP_012382.2